Oxidative Phosphorylation in Marinobacter nauticus ATCC 49840
Subsystem of KBase model GCF_000284615.1, a genome-scale metabolic model of Marinobacter nauticus ATCC 49840. It holds 11 reactions and 26 genes.
The model file names no subsystems; reactions are grouped by the subsystem or pathway that their identifiers have in BiGG, VMH, KEGG or MetaCyc, so a group may be only a fragment of its pathway.

1. hydrogenase (ubiquinone-8: 2 protons) (rxn10118_c0), EC 1.18.99.1
   2 H+ [cytosol] + H2 [cytosol] + Ubiquinone-8 [cytosol] => 2 H+ [extracellular space] + Ubiquinol-8 [cytosol]
   Genes: MARHY_RS08685 and MARHY_RS01385

2. succinate dehyrdogenase (rxn10126_c0)
   FADH2 + Ubiquinone-8 => FAD + H+ + Ubiquinol-8  (cytosol)
   Genes: (MARHY_RS10085 and sdhA) or sdhC or sdhD

3. quinone reductase (rxn08976_c0), EC 1.6.5.2, 1.6.5.3
   NADH + H+ + 2-Demethylmenaquinone 8 => NAD + 2-Demethylmenaquinol 8  (cytosol)
   Genes: (MARHY_RS00805 and MARHY_RS00635) or MARHY_RS09595

4. NAD(P) transhydrogenase (rxn10125_c0), EC 1.6.1.1
   NADH [cytosol] + NADP [cytosol] + 2 H+ [extracellular space] <=> NAD [cytosol] + NADPH [cytosol] + 2 H+ [cytosol]
   Genes: (MARHY_RS01590 and MARHY_RS01595 and MARHY_RS01585) or sthA

5. lactate oxidation (rxn08792_c0), EC 1.1.2.3
   L-Lactate + Ubiquinone-8 => Pyruvate + Ubiquinol-8  (cytosol)
   Genes: MARHY_RS04330

6. Nitrate reductase (Ubiquinol-8) (rxn10120_c0), EC 1.7.99.4
   2 H+ [cytosol] + Nitrate [cytosol] + Ubiquinol-8 [cytosol] => H2O [cytosol] + 2 H+ [extracellular space] + Nitrite [cytosol] + Ubiquinone-8 [cytosol]
   Genes: MARHY_RS00845 or (narI and narJ and MARHY_RS14445 and narH)

7. Nitrate reductase (Menaquinol-8) (rxn10121_c0)
   2 H+ [cytosol] + Nitrate [cytosol] + Menaquinol 8 [cytosol] <=> H2O [cytosol] + 2 H+ [extracellular space] + Nitrite [cytosol] + Menaquinone 8 [cytosol]
   Genes: (nirB and MARHY_RS00820) or MARHY_RS00845 or (narI and narJ and MARHY_RS14445 and narH)

8. NADH dehydrogenase (menaquinone-8 & 0 protons) (rxn08971_c0), EC 1.6.5.3
   NADH + H+ + Menaquinone 8 => NAD + Menaquinol 8  (cytosol)
   Genes: (MARHY_RS00805 and MARHY_RS00635) or MARHY_RS09595

9. cytochrome oxidase bd (menaquinol-8: 2 protons) (rxn10806_c0)
   0.5 O2 [cytosol] + 2 H+ [cytosol] + Menaquinol 8 [cytosol] => H2O [cytosol] + 2 H+ [extracellular space] + Menaquinone 8 [cytosol]
   Genes: MARHY_RS03715 or MARHY_RS08685 or petA or cydB or sdhC

10. glycerol-3-phosphate dehydrogenase (menaquinone-8) (rxn08557_c0), EC 1.1.99.5
   Glycerol-3-phosphate + Menaquinone 8 => Glycerone-phosphate + Menaquinol 8  (cytosol)
   Genes: MARHY_RS09710 and glpD

11. L-Lactate dehydrogenase (menaquinone) (rxn08793_c0), EC 1.1.2.3
   L-Lactate + Menaquinone 8 => Pyruvate + Menaquinol 8  (cytosol)
   Genes: MARHY_RS04330